Achromobacter xylosoxidans AC5204_G1324 (cristalzucsd/Achromobacter_xylosoxidans): genome-scale metabolic model of Achromobacter xylosoxidans
File G1324.mat in the GitHub repository cristalzucsd/Achromobacter_xylosoxidans.

The model has 2074 reactions, 1754 metabolites and 1147 genes. Metabolites by compartment: cytoplasm 1013, periplasm 379, extracellular 362.
The model file names no subsystems; reactions are grouped by the subsystem or pathway that their identifiers have in BiGG, VMH, KEGG or MetaCyc, so a group may be only a fragment of its pathway.

Subsystems (reactions, genes):
- Exchange and demand reactions: 356, 0
- Transport, Inner Membrane: 255, 201
- Cofactor and Prosthetic Group Biosynthesis: 190, 154
- Alternate Carbon Metabolism: 166, 150
- Glycerophospholipid metabolism: 126, 28
- Nucleotide Salvage Pathway: 125, 55
- Cell Envelope Biosynthesis: 114, 67
- Transport, Outer Membrane Porin: 92, 38
- Inorganic Ion Transport and Metabolism: 76, 51
- Membrane Lipid Metabolism: 43, 41
- Lipopolysaccharide Biosynthesis / Recycling: 40, 33
- Transport: 40, 3
- Arginine and proline metabolism: 35, 31
- Oxidative Phosphorylation: 30, 72
- Transport, Outer Membrane: 30, 14
- Murein Recycling: 28, 23
- Purine and Pyrimidine Biosynthesis: 27, 22
- Tyrosine, Tryptophan, and Phenylalanine Metabolism: 22, 39
- Glycolysis / Gluconeogenesis: 19, 24
- Methionine Metabolism: 18, 20
- Glycine and Serine Metabolism: 17, 30
- Threonine and Lysine Metabolism: 17, 19
- Reactions with no subsystem: 17, 7
- Valine, leucine, and isoleucine metabolism: 16, 22
- Nitrogen metabolism: 16, 17
- Histidine metabolism: 14, 18
- Murein Biosynthesis: 14, 11
- Cysteine Metabolism: 13, 31
- Citric Acid Cycle: 11, 23
- Pentose phosphate pathway: 11, 11
- Pyruvate metabolism: 10, 14
- Alanine and Aspartate Metabolism: 9, 8
- Anaplerotic Reactions: 8, 11
- Folate Metabolism: 8, 16
- Metabolite Repair: 8, 2
- Methylglyoxal Metabolism: 6, 8
- Glutamate metabolism: 6, 12
- Intracellular demand: 6, 0
- Glyoxylate Metabolism: 5, 5
- Tyrosine metabolism: 4, 4
- Amino Acid Metabolism: 4, 0
- Valine, leucine and isoleucine degradation: 3, 7
- ROS Detoxification: 2, 6
- Alternate Carbon: 2, 1
- Biomass and maintenance functions: 2, 2
- Riboflavin metabolism: 1, 1
- Butanoate metabolism: 1, 2
- Nucleotides and nucleic acids: 1, 1
- Glycine, serine and threonine metabolism: 1, 1
- Alternate Carbon and Nitrogen source, Amines and Polyamines Metabolism: 1, 1
- Sulfite metabolism: 1, 2
- Other Amino Acid Metabolism: 1, 3
- Selenoamino acid metabolism: 1, 1
- Cofactor and Prosthetic Group Metabolism: 1, 7
- Iron uptake and metabolism: 1, 1
- Benzoate degradation: 1, 10
- Glutathione metabolism: 1, 1
- Terpenoid backbone biosynthesis: 1, 1

Biomass reaction E. coli biomass objective function (iML1515) - core - with 75.37 GAM estimate: 0.000714625 10-Formyltetrahydrofolate [cytoplasm] + 0.000714625 Pyridoxal 5'-phosphate [cytoplasm] + 0.000492846 Two disacharide linked murein units, tripeptide crosslinked tetrapeptide (A2pm->D-ala) (middle of chain) [periplasm] + 0.192098 L-Threonine [cytoplasm] + 0.000714625 Reduced glutathione [cytoplasm] + 0.000714625 Thiamine diphosphate [cytoplasm] + 0.000255337 Nickel [cytoplasm] + 0.000546247 Manganese [cytoplasm] + 2.24322e-05 Molybdopterin guanine dinucleotide [cytoplasm] + 0.000714625 Siroheme [cytoplasm] + 0.279582 L-Serine [cytoplasm] + 0.176177 CTP [cytoplasm] + 0.000894083 Acetyl-CoA [cytoplasm] + 0.237993 L-Arginine [cytoplasm] + 0.315858 L-Aspartate [cytoplasm] + 0.00109567 Two linked disacharide tripeptide murein units (uncrosslinked, middle of chain) [periplasm] + 0.000714625 5-Methyltetrahydrofolate [cytoplasm] + 0.00586762 Nicotinamide adenine dinucleotide [cytoplasm] + 0.00685773 Magnesium [cytoplasm] + 0.438244 L-Methionine [cytoplasm] + 0.010287 Ammonium [cytoplasm] + 0.000714625 Chorismate [cytoplasm] + 0.000269566 Zinc [cytoplasm] + 0.000714625 Ubiquinol-8 [cytoplasm] + 0.550902 L-Tyrosine [cytoplasm] + 0.0116256 L-Cysteine [cytoplasm] + 0.000714625 S-Adenosyl-L-methionine [cytoplasm] + 0.280834 L-Tryptophan [cytoplasm] + 0.111063 L-Lysine [cytoplasm] + 75.4606 ATP [cytoplasm] + 0.000714625 5,6,7,8-Tetrahydrofolate [cytoplasm] + 0.0197853 DTTP [cytoplasm] + 0.126409 Phosphatidylethanolamine (dihexadecanoyl, n-C16:0) [periplasm] + 0.0303372 Phosphatidylglycerol (dihexadecanoyl, n-C16:0) [periplasm] + 0.302691 Glycogen [cytoplasm] + 0.0417704 DCTP [cytoplasm] + 0.00842653 Cardiolipin (tetrahexadecanoyl, n-C16:0) [periplasm] + 0.000282021 Cardiolipin (tetraoctadec-11-enoyl, n-C18:1) [periplasm] + 0.00423127 Phosphatidylethanolamine (dioctadec-11-enoyl, n-C18:1) [periplasm] + 1.97629e-05 Co2+ [cytoplasm] + 0.0834495 UTP [cytoplasm] + 0.154303 Potassium [cytoplasm] + 0.00530832 Fe2+ [cytoplasm] + 0.0197611 DATP [cytoplasm] + 0.00143246 Nicotinamide adenine dinucleotide phosphate [cytoplasm] + 0.169985 L-Glutamate [cytoplasm] + 0.385286 L-Isoleucine [cytoplasm] + 0.000714625 Heme O [cytoplasm] + 0.00438347 Two linked disacharide tetrapeptide murein units (uncrosslinked, middle of chain) [periplasm] + 0.0839953 L-Glutamine [cytoplasm] + 0.00101551 Phosphatidylglycerol (dioctadec-11-enoyl, n-C18:1) [periplasm] + 0.00617235 Iron (Fe3+) [cytoplasm] + 2.24322e-05 Molybdopterin cytosine dinucleotide [cytoplasm] + 0.166992 L-Alanine [cytoplasm] + 0.537977 L-Phenylalanine [cytoplasm] + 0.000714625 5,10-Methylenetetrahydrofolate [cytoplasm] + 0.000560476 Copper [cytoplasm] + 0.000176253 Undecaprenyl diphosphate [cytoplasm] + 0.0152015 KDO(2)-lipid IV(A) [extracellular] + 70.457 H2O [cytoplasm] + 0.00411464 Calcium [cytoplasm] + 0.0813022 Glycine [cytoplasm] + 9.93425e-05 Malonyl CoA [cytoplasm] + 0.00443805 Two disacharide linked murein units, tetrapeptide corsslinked tetrapeptide (A2pm->D-ala) (middle of chain) [periplasm] + 0.00411464 Chloride [cytoplasm] + 0.00802618 Phosphatidylethanolamine (dihexadec-9enoyl, n-C16:1) [periplasm] + 0.00822014 L-Histidine [cytoplasm] + 2.05534e-05 [2Fe-2S] iron-sulfur cluster [cytoplasm] + 0.000714625 Riboflavin [cytoplasm] + 0.00192628 Phosphatidylglycerol (dihexadec-9-enoyl, n-C16:1) [periplasm] + 0.00342926 Sulfate [cytoplasm] + 0.106617 Putrescine [cytoplasm] + 0.17603 GTP [cytoplasm] + 6.4092e-06 Biotin [cytoplasm] + 0.000714625 Protoheme [cytoplasm] + 0.00107354 Nicotinamide adenine dinucleotide phosphate - reduced [cytoplasm] + 0.241178 L-Valine [cytoplasm] + 0.319096 L-Proline [cytoplasm] + 5.53361e-06 Molybdate [cytoplasm] + 0.000205534 [4Fe-4S] iron-sulfur cluster [cytoplasm] + 0.000144207 Nicotinamide adenine dinucleotide - reduced [cytoplasm] + 0.00184585 Coenzyme A [cytoplasm] + 0.192098 L-Asparagine [cytoplasm] + 0.315858 L-Leucine [cytoplasm] + 0.00054824 Three disacharide linked murein units (tetrapeptide crosslinked tetrapeptide (A2pm->D-ala) & tetrapeptide corsslinked tetrapeptide (A2pm->D-ala)) (middle of chain) [periplasm] + 0.0417354 DGTP [cytoplasm] + 0.000714625 Flavin adenine dinucleotide oxidized [cytoplasm] + 0.000314051 Succinyl-CoA [cytoplasm] + 0.000535079 Cardiolipin (tetrahexadec-9-enoyl, n-C16:1) [periplasm] => 75.3772 H+ [cytoplasm] + 75.3772 ADP [cytoplasm] + 75.3741 Phosphate [cytoplasm] + 0.642056 Diphosphate [cytoplasm]

Biomass reaction E. coli biomass objective function (iML1515) - WT - with 75.37 GAM estimate: 0.000223 10-Formyltetrahydrofolate [cytoplasm] + 0.000223 Pyridoxal 5'-phosphate [cytoplasm] + 0.000605 Two disacharide linked murein units, tripeptide crosslinked tetrapeptide (A2pm->D-ala) (middle of chain) [periplasm] + 0.246506 L-Threonine [cytoplasm] + 0.000223 Adenosylcobalamin [cytoplasm] + 0.000223 Reduced glutathione [cytoplasm] + 0.000223 Thiamine diphosphate [cytoplasm] + 0.000307 Nickel [cytoplasm] + 0.000658 Manganese [cytoplasm] + 7e-06 Molybdopterin guanine dinucleotide [cytoplasm] + 0.000223 Siroheme [cytoplasm] + 0.209684 L-Serine [cytoplasm] + 0.129799 CTP [cytoplasm] + 0.000279 Acetyl-CoA [cytoplasm] + 0.28742 L-Arginine [cytoplasm] + 0.234232 L-Aspartate [cytoplasm] + 0.001345 Two linked disacharide tripeptide murein units (uncrosslinked, middle of chain) [periplasm] + 0.000223 5-Methyltetrahydrofolate [cytoplasm] + 0.001787 Nicotinamide adenine dinucleotide [cytoplasm] + 0.008253 Magnesium [cytoplasm] + 0.149336 L-Methionine [cytoplasm] + 0.012379 Ammonium [cytoplasm] + 0.000223 Chorismate [cytoplasm] + 0.000324 Zinc [cytoplasm] + 0.000223 Ubiquinol-8 [cytoplasm] + 0.133993 L-Tyrosine [cytoplasm] + 0.088988 L-Cysteine [cytoplasm] + 0.000223 S-Adenosyl-L-methionine [cytoplasm] + 0.055234 L-Tryptophan [cytoplasm] + 0.333448 L-Lysine [cytoplasm] + 75.5522 ATP [cytoplasm] + 0.000223 5,6,7,8-Tetrahydrofolate [cytoplasm] + 0.024805 DTTP [cytoplasm] + 0.044164 Phosphatidylethanolamine (dihexadecanoyl, n-C16:0) [periplasm] + 0.010599 Phosphatidylglycerol (dihexadecanoyl, n-C16:0) [periplasm] + 0.154187 Glycogen [cytoplasm] + 0.025612 DCTP [cytoplasm] + 0.002944 Cardiolipin (tetrahexadecanoyl, n-C16:0) [periplasm] + 0.00118 Cardiolipin (tetraoctadec-11-enoyl, n-C18:1) [periplasm] + 0.008151 Core oligosaccharide lipid A [extracellular] + 0.017704 Phosphatidylethanolamine (dioctadec-11-enoyl, n-C18:1) [periplasm] + 2.4e-05 Co2+ [cytoplasm] + 0.140101 UTP [cytoplasm] + 0.18569 Potassium [cytoplasm] + 0.006388 Fe2+ [cytoplasm] + 0.024805 DATP [cytoplasm] + 0.000112 Nicotinamide adenine dinucleotide phosphate [cytoplasm] + 0.255712 L-Glutamate [cytoplasm] + 0.006744 Spermidine [cytoplasm] + 0.282306 L-Isoleucine [cytoplasm] + 0.000223 Heme O [cytoplasm] + 0.005381 Two linked disacharide tetrapeptide murein units (uncrosslinked, middle of chain) [periplasm] + 0.255712 L-Glutamine [cytoplasm] + 0.004249 Phosphatidylglycerol (dioctadec-11-enoyl, n-C18:1) [periplasm] + 0.007428 Iron (Fe3+) [cytoplasm] + 7e-06 Molybdopterin cytosine dinucleotide [cytoplasm] + 0.499149 L-Alanine [cytoplasm] + 0.180021 L-Phenylalanine [cytoplasm] + 0.000223 5,10-Methylenetetrahydrofolate [cytoplasm] + 0.000223 2-Demethylmenaquinol 8 [cytoplasm] + 0.000674 Copper [cytoplasm] + 3e-06 Lipoate (protein bound) [cytoplasm] + 5.5e-05 Undecaprenyl diphosphate [cytoplasm] + 70.0288 H2O [cytoplasm] + 0.004952 Calcium [cytoplasm] + 0.595297 Glycine [cytoplasm] + 3.1e-05 Malonyl CoA [cytoplasm] + 0.005448 Two disacharide linked murein units, tetrapeptide corsslinked tetrapeptide (A2pm->D-ala) (middle of chain) [periplasm] + 0.000223 Menaquinol 8 [cytoplasm] + 0.004952 Chloride [cytoplasm] + 0.03435 Phosphatidylethanolamine (dihexadec-9enoyl, n-C16:1) [periplasm] + 0.092056 L-Histidine [cytoplasm] + 2.5e-05 [2Fe-2S] iron-sulfur cluster [cytoplasm] + 0.000223 Riboflavin [cytoplasm] + 0.008244 Phosphatidylglycerol (dihexadec-9-enoyl, n-C16:1) [periplasm] + 0.004126 Sulfate [cytoplasm] + 0.03327 Putrescine [cytoplasm] + 0.209121 GTP [cytoplasm] + 2e-06 Biotin [cytoplasm] + 0.000223 Protoheme [cytoplasm] + 0.000335 Nicotinamide adenine dinucleotide phosphate - reduced [cytoplasm] + 0.411184 L-Valine [cytoplasm] + 0.214798 L-Proline [cytoplasm] + 7e-06 Molybdate [cytoplasm] + 0.000248 [4Fe-4S] iron-sulfur cluster [cytoplasm] + 4.5e-05 Nicotinamide adenine dinucleotide - reduced [cytoplasm] + 0.000168 Coenzyme A [cytoplasm] + 0.234232 L-Asparagine [cytoplasm] + 0.437778 L-Leucine [cytoplasm] + 0.000223 Enterochelin [cytoplasm] + 0.000673 Three disacharide linked murein units (tetrapeptide crosslinked tetrapeptide (A2pm->D-ala) & tetrapeptide corsslinked tetrapeptide (A2pm->D-ala)) (middle of chain) [periplasm] + 0.025612 DGTP [cytoplasm] + 0.000223 Flavin adenine dinucleotide oxidized [cytoplasm] + 9.8e-05 Succinyl-CoA [cytoplasm] + 0.00229 Cardiolipin (tetrahexadec-9-enoyl, n-C16:1) [periplasm] => 75.3772 H+ [cytoplasm] + 75.3772 ADP [cytoplasm] + 75.3732 Phosphate [cytoplasm] + 0.749831 Diphosphate [cytoplasm]